A KEGG organism pathway
Organism: Methylomonas koyamae (Prokaryotes > Bacteria > other Gammaproteobacteria > Methylomonas) (part 7 of 7)
Genes are placed on KEGG's reference pathway by orthology. The organism may not use every step.

Other genes on the map:
  MKLM6_3201: MxaK protein [K16258]
  MKLM6_3200: MxaL protein [K16259]
  MKLM6_1186: MxaD protein [K16260]

Name of this pathway: Metabolic pathways - Methylomonas koyamae
KEGG pathway mko01100

Modules complete in this genome:
  Valine/isoleucine biosynthesis, pyruvate => valine / 2-oxobutanoate => isoleucine (M00019)
  Serine biosynthesis, glycerate-3P => serine (M00020)
  Cysteine biosynthesis, serine => cysteine (M00021)
  Shikimate pathway, phosphoenolpyruvate + erythrose-4P => chorismate (M00022)
  Tryptophan biosynthesis, chorismate => tryptophan (M00023)
  Tetrahydrofolate biosynthesis, GTP => THF (M00126)
  Histidine biosynthesis, PRPP => histidine (M00026)
  Ornithine biosynthesis, glutamate => ornithine (M00028)
  De novo purine biosynthesis, PRPP + glutamine => IMP (M00048)
  Adenine ribonucleotide biosynthesis, IMP => ADP,ATP (M00049)
  Guanine ribonucleotide biosynthesis, IMP => GDP,GTP (M00050)
  Pyrimidine ribonucleotide biosynthesis, UMP => UDP/UTP,CDP/CTP (M00052)
  Deoxyribonucleotide biosynthesis, ADP/GDP/CDP/UDP => dATP/dGTP/dCTP/dUTP (M00053)
  beta-Oxidation, acyl-CoA synthesis (M00086)
  CMP-KDO biosynthesis, ribulose-5P => CMP-KDO (M00063)
  ADP-LDmanHep biosynthesis, sedoheptulose-7P => ADP-LDmanHep (M00064)
  C1-unit interconversion, prokaryotes (M00140)
  Cytochrome bd ubiquinol oxidase (M00153)
  Succinate dehydrogenase, prokaryotes (M00149)
  Citrate cycle, first carbon oxidation, oxaloacetate => 2-oxoglutarate (M00010)
  Citrate cycle, second carbon oxidation, 2-oxoglutarate => oxaloacetate (M00011)
  Glycolysis, core module involving three-carbon compounds (M00002)
  Pentose phosphate pathway (Pentose phosphate cycle) (M00004)
  PRPP biosynthesis, ribose-5P => PRPP (M00005)
  Pentose phosphate pathway, oxidative phase, glucose-6P => ribulose-5P (M00006)
  NAD biosynthesis, aspartate => quinolinate => NAD (M00115)
  Glutathione biosynthesis, glutamate => glutathione (M00118)
  Pantothenate biosynthesis, valine/L-aspartate => pantothenate (M00119)
  Pentose phosphate pathway, non-oxidative phase, fructose-6P => ribose-5P (M00007)
  Entner-Doudoroff pathway, glucose-6P => glyceraldehyde-3P + pyruvate (M00008)
  Citrate cycle (TCA cycle, Krebs cycle) (M00009)
  Proline biosynthesis, glutamate => proline (M00015)
  Lysine biosynthesis, succinyl-DAP pathway, aspartate => lysine (M00016)
  Coenzyme A biosynthesis, pantothenate => CoA (M00120)
  Heme biosynthesis, plants and bacteria, glutamate => heme (M00121)
  Cobalamin biosynthesis, cobyrinate a,c-diamide => cobalamin (M00122)
  Biotin biosynthesis, pimeloyl-ACP/CoA => biotin (M00123)
  Assimilatory sulfate reduction, sulfate => H2S (M00176)
  Isoleucine biosynthesis, pyruvate => 2-oxobutanoate (M00535)
  Cytochrome bc1 complex respiratory unit (M00151)
  Cytochrome c oxidase, prokaryotes (M00155)
  UDP-Glc biosynthesis, Glc => UDP-Glc (M00549)
  Glycine cleavage system (M00621)
  Isoleucine biosynthesis, threonine => 2-oxobutanoate => isoleucine (M00570)
  F-type ATPase, prokaryotes and chloroplasts (M00157)
  Phosphate acetyltransferase-acetate kinase pathway, acetyl-CoA => acetate (M00579)
  Pentose phosphate pathway, archaea, fructose-6P => ribose-5P (M00580)
  Leucine biosynthesis, 2-oxoisovalerate => 2-oxoisocaproate (M00432)
  Methane oxidation, methanotroph, methane => formaldehyde (M00174)
  Fatty acid biosynthesis, initiation (M00082)
  Fatty acid biosynthesis, elongation (M00083)
  CAM (Crassulacean acid metabolism), dark (M00168)
  Pyruvate oxidation, pyruvate => acetyl-CoA (M00307)
  Phosphatidylcholine (PC) biosynthesis, PE => PC (M00091)
  Phosphatidylethanolamine (PE) biosynthesis, PA => PS => PE (M00093)
  Nitrogen fixation, nitrogen => ammonia (M00175)
  Arginine biosynthesis, ornithine => arginine (M00844)
  Siroheme biosynthesis, glutamyl-tRNA => siroheme (M00846)
  dTDP-L-Rha biosynthesis, Glc-1P => dTDP-L-Rha (M00793)
  Glycogen biosynthesis, glucose-1P => glycogen/starch (M00854)
  Lipoic acid biosynthesis, plants and bacteria, octanoyl-ACP => dihydrolipoyl-E2/H (M00881)
  Pyrimidine deoxyribonucleotide biosynthesis, UDP => dTTP (M00938)
  Proline degradation, proline => glutamate (M00970)
  Proline metabolism (M00972)
  UDP-GlcNAc biosynthesis, prokaryotes, Fru-6P => UDP-GlcNAc (M00909)
  UDP-MurNAc biosynthesis, Fru-6P => UDP-MurNAc (M00995)
  GDP-L-Fuc biosynthesis, GDP-Man => GDP-L-Fuc (M01016)
  PreQ1 biosynthesis, GTP => 7-Aminomethyl-7-deazaguanine (M00988)
  UDP-GlcA/GalA biosynthesis, UDP-Glc => UDP-GlcA => UDP-GalA (M00999)
  UDP-MurNAc biosynthesis, anhMurNAc => UDP-MurNAc (M00996)
  Sulfide oxidation, sulfide => sulfur (M00985)
  GDP-Man biosynthesis, Fru-6P => GDP-Man (M01000)
